Pyrimidine catabolism in Escherichia coli DEC11A
Subsystem of AGORA2 Escherichia coli DEC11A, a genome-scale metabolic model of Escherichia coli DEC11A, version 2.01. It holds 16 reactions and 18 genes.

reaction | equation | compartment | EC | gene rule | PMID
ATP:2-deoxy-5-hydroxymethylcytidine-5-diphosphate phosphotransferase | 2-Deoxy-5-hydroxymethylcytidine-5-diphosphate + ATP <=> 2-Deoxy-5-hydroxymethylcytidine-5-triphosphate + ADP | cytosol | - | WP_000963837.1 | -
Cytosine Deaminase | cytosine + Water + proton => Ammonium + uracil | cytosol | 3.5.4.1 | WP_001299008.1 or BE91_RS22940 | -
Pyrimidine-Nucleoside Phosphorylase (Uracil) | hydrogenphosphate + Uridine <=> alpha-D-Ribose 1-phosphate + uracil | cytosol | 2.4.2.2, 2.4.2.3 | BE91_RS03605 or WP_000045180.1 | -
dCTP aminohydrolase (dUMP-forming) | dCTP + 2 Water => dUMP + Ammonium + Diphosphate | cytosol | - | BE91_RS12690 or WP_000553544.1 | -
5-Nucleotidase (dUMP) | dUMP + Water => Deoxyuridine + hydrogenphosphate | cytosol | 3.1.3.5, 3.1.3.89 | BE91_RS22250 or BE91_RS09565 | -
Dihydropyrimidinase (5, 6-Dihydrouracil) | 5,6-dihydrouracil + Water => N-carbamoyl-beta-alaninate + proton | cytosol | 3.5.2.2 | BE91_RS01945 | -
Dihydropyrimidinase (Dihydrothymine) | 5,6-dihydrothymine + Water => 3-Ureidoisobutyrate + proton | cytosol | 3.5.2.2 | BE91_RS01945 | -
DUTP Diphosphatase | dUTP + Water => dUMP + proton + Diphosphate | cytosol | 3.6.1.-, 3.6.1.23, 3.6.1.9 | (BE91_RS04540 or WP_000976070.1) or (BE91_RS07530 or WP_001305111.1 or WP_000892317.1) | -
5-Methylcytosine aminohydrolase | 5-Methylcytosine + Water + proton => Ammonium + Thymine | cytosol | 3.5.4.1 | BE91_RS22940 or WP_001299008.1 | -
Thymidine Phosphorylase | hydrogenphosphate + Thymidine <=> 2-Deoxy-D-ribose 1-phosphate + Thymine | cytosol | 2.4.2.2, 2.4.2.4 | BE91_RS00800 or WP_000477808.1 | -
5-Nucleotidase (UMP) | Water + UMP => hydrogenphosphate + Uridine | cytosol | 3.1.3.5 | BE91_RS22250 | -
5-Nucleotidase (dCMP) | dCMP + Water => Deoxycytidine + hydrogenphosphate | cytosol | 3.1.3.5, 3.1.3.89 | BE91_RS22250 | -
Deoxycytidine Deaminase | Deoxycytidine + Water + proton => Deoxyuridine + Ammonium | cytosol | 3.5.4.5 | (WP_000553544.1 or BE91_RS12690) or BE91_RS22025 | -
5-Nucleotidase (CMP) | CMP + Water => Cytidine + hydrogenphosphate | cytosol | 3.1.3.5, 3.1.3.91 | BE91_RS22250 | -
Cytidine Deaminase | Cytidine + Water + proton => Ammonium + Uridine | cytosol | 3.5.4.5 | (WP_000553544.1 or BE91_RS12690) or BE91_RS22025 | -
5-Nucleotidase (dTMP) | dTMP + Water => hydrogenphosphate + Thymidine | cytosol | 3.1.3.35, 3.1.3.5, 3.1.3.89 | BE91_RS22250 | -